A KEGG organism pathway
Organism: Streptococcus pyogenes A20 (serotype M1) (Prokaryotes > Bacteria > Bacilli > Streptococcus)
Projected from a reference pathway through KEGG orthologs, so not all of it need apply to this organism.

## Reaction sequence 1
Step 1: D-Glucose 1-phosphate => dTDP-glucose. dTTP + D-Glucose 1-phosphate <=> Diphosphate + dTDP-glucose (R02328, EC 2.7.7.24). Catalysed by glucose-1-phosphate thymidylyltransferase: rfbA (A20_0778).
Step 2: dTDP-glucose => dTDP-4-oxo-6-deoxy-D-glucose. dTDP-glucose <=> dTDP-4-oxo-6-deoxy-D-glucose + H2O (R06513, EC 4.2.1.46). Catalysed by dTDP-glucose 4,6-dehydratase: rfbB (A20_0780).
Step 3: dTDP-4-oxo-6-deoxy-D-glucose <=> dTDP-4-dehydro-beta-L-rhamnose (R06514, EC 5.1.3.13). Catalysed by dTDP-4-dehydrorhamnose 3,5-epimerase: rfbC (A20_0779).
Step 4: dTDP-4-dehydro-beta-L-rhamnose => dTDP-L-rhamnose. dTDP-L-rhamnose + NADP+ <=> dTDP-4-dehydro-beta-L-rhamnose + NADPH + H+ (R02777, EC 1.1.1.133). Catalysed by dTDP-4-dehydrorhamnose reductase: rfbD (A20_0646).

## Further reactions
* UDP-glucose => UDP-glucuronate. UDP-glucose + H2O + 2 NAD+ <=> UDP-glucuronate + 2 NADH + 2 H+ (R00286, EC 1.1.1.22). Catalysed by UDPglucose 6-dehydrogenase: hasB (A20_0493), hasB (A20_1896).
* N-Acetylneuraminate => N-Acetyl-D-mannosamine. N-Acetylneuraminate <=> N-Acetyl-D-mannosamine + Pyruvate (R01811, EC 4.1.3.3). Catalysed by N-acetylneuraminate lyase: nanH (A20_0263).
* D-Glucose 1-phosphate <=> UDP-glucose. UTP + D-Glucose 1-phosphate <=> Diphosphate + UDP-glucose (R00289, EC 2.7.7.9). Catalysed by UTP--glucose-1-phosphate uridylyltransferase: galU (A20_0239c), galU (A20_1897).
* N-Acetyl-alpha-D-glucosamine 1-phosphate => UDP-N-acetyl-alpha-D-glucosamine. UTP + N-Acetyl-alpha-D-glucosamine 1-phosphate <=> Diphosphate + UDP-N-acetyl-alpha-D-glucosamine (R00416, EC 2.7.7.23). Catalysed by bifunctional UDP-N-acetylglucosamine pyrophosphorylase / glucosamine-1-phosphate N-acetyltransferase: glmU (A20_0415).

The pathway described above: O-Antigen nucleotide sugar biosynthesis - Streptococcus pyogenes A20 (serotype M1)
KEGG pathway spya00541
Class: Metabolism > Glycan biosynthesis and metabolism

## Modules complete in this genome
* dTDP-L-Rha biosynthesis, Glc-1P => dTDP-L-Rha (M00793)
